BF (cumbof/muODE): D-arabinose degradation I
Organism: an organism or community that the file does not name
7 reactions and 4 genes.

1. glycolaldehyde:NAD+ oxidoreductase, EC 1.2.1.21
   H2O + NAD + Glycolaldehyde <-> 2 H+ + NADH + Glycolate  (cytosol)

2. D-arabinose aldose-ketose-isomerase, EC 5.3.1.3
   D-Arabinose <-> D-Ribulose  (cytosol)
   Genes: CR626927_1_202

3. L-fucose aldose-ketose-isomerase, EC 5.3.1.25
   L-Fucose <-> L-Fuculose  (cytosol)
   Genes: CR626927_1_202

4. ATP:L-fuculose 1-phosphotransferase, EC 2.7.1.51
   ATP + L-Fuculose -> H+ + ADP + L-Fuculose1-phosphate  (cytosol)
   Genes: CR626927_1_205

5. L-Fuculose-1-phosphate lactaldehyde-lyase, EC 4.1.2.17
   L-Fuculose1-phosphate <-> Glycerone-phosphate + L-Lactaldehyde  (cytosol)
   Genes: CR626927_1_204 or CR626927_1_206

6. (S)-lactaldehyde:NAD+ oxidoreductase, EC 1.2.1.21
   H2O + NAD + L-Lactaldehyde -> 2 H+ + NADH + L-Lactate  (cytosol)

7. D-arabinose aldose-ketose-isomerase, EC 5.3.1.3
   D-Arabinose <-> alpha-D-Ribulose  (cytosol)
   Genes: CR626927_1_202